Miscellaneous in Bacteroides thetaiotaomicron VPI-5482
Subsystem of iexGF_MM_BT (opencobra/cobratoolbox), a genome-scale metabolic model of Bacteroides thetaiotaomicron VPI-5482. It holds 12 reactions and 23 genes.

reaction | equation | compartment | EC | gene rule | PMID
catalase A, peroxisomal | 2 MMh2o2 -> MMo2 + 2 MMh2o | compartment x | - | 12359.1 | -
decaprenyl synthase | 7 MMipdp + MMfrdp -> 7 MMppi + MMdecdp | cytosol | - | - | -
carboxylic acid dissociation | MMh + MMhco3 <-> MMh2co3 | cytosol | - | - | -
carboxylic acid dissociation | MMh2o + MMco2 <-> MMh2co3 | cytosol | - | 12354.1 or 76459.2 or 76459.1 or 12349.1 or 12351.1 or 12350.1 or 12346.1 or 71934.1 or 12354.2 or 23831.1 or 230099.1 | -
carboxylic acid dissociation, mitochondrial | MMh + MMhco3 <-> MMh2co3 | mitochondrion | - | - | -
carboxylic acid dissociation | MMh2o + MMco2 <-> MMh2co3 | mitochondrion | - | 12352.1 or 56078.1 | -
inorganic diphosphatase, endoplasmic reticulum | MMh2o + MMppi -> MMh + 2 MMpi | endoplasmic reticulum | - | 14378.1 or 14377.1 or 68401.1 | -
inorganic diphosphatase, nuclear | MMh2o + MMppi -> MMh + 2 MMpi | nucleus | - | - | -
Peroxidase (multiple substrates) | MMh2o2 + MMmeoh -> 2 MMh2o + MMfald | cytosol | - | 13861.1 | -
Peroxidase (multiple substrates) | MMh2o2 + MMmeoh -> 2 MMh2o + MMfald | compartment l | - | 17523.1 | -
Thioredoxin (ubiquinone 10) reductase (NADPH) | MMh + MMnadph + MMq10 -> MMnadp + MMq10h2 | cytosol | - | 50493.1 or 50493.2 or 50493.3 or 50493.4 | -
Thioredoxin (ubiquinone 10) reductase (NADH) | MMh + MMnadh + MMq10 -> MMnad + MMq10h2 | cytosol | - | 50493.1 or 50493.2 or 50493.3 or 50493.4 | -

Genes: 12359.1, 12354.1, 76459.2, 76459.1, 12349.1, 12351.1, 12350.1, 12346.1, 71934.1, 12354.2, 23831.1, 230099.1, 12352.1, 56078.1, 14378.1, 14377.1, 68401.1, 13861.1, 17523.1, 50493.1, 50493.2, 50493.3, 50493.4